One subsystem of AGORA2 Streptococcus agalactiae GB00226, a genome-scale metabolic model of Streptococcus agalactiae GB00226, version 2.01: 8 reactions and 8 genes.

1. Alanine Racemase, EC 5.1.1.1
   L-alanine ⇌ D-alanine  (cytosol)
   Genes: 1154909.3.1445.peg

2. D-alanine--D-alanine ligase (EC 6.3.2.4)
   2 D-alanine + ATP → ADP + D-Alanyl-D-alanine + H+ + phosphate  (cytosol)

3. N-Acetyl-L-Aspartate Amidohydrolase, EC 3.5.1.15
   N-acetyl-L-aspartate(2-) + H2O → Acetate + L-aspartate  (cytosol)
   Genes: SAG0318_RS114245

4. argininosuccinate synthase, reversible, EC 6.3.4.5
   L-aspartate + ATP + L-citrulline ⇌ AMP + N(omega)-(L-Arginino)succinate + H+ + Diphosphate  (cytosol)
   Genes: 1154909.3.1963_23.peg

5. Argininosuccinate Lyase, EC 4.3.2.1
   N(omega)-(L-Arginino)succinate ⇌ L-arginine + Fumarate  (cytosol)
   Genes: 1154909.3.1962_26.peg or 1154909.3.2054_25.peg

6. asparagine synthetase, EC 6.3.1.1
   L-aspartate + ATP + Ammonium → AMP + L-asparagine + H+ + Diphosphate  (cytosol)
   Genes: 1154909.3.1791.peg

7. L-Asparagine Amidohydrolase / Cyanoamino Acid Metabolism / Nitrogen Metabolism Ec:3.5.1.1 Ec:3.5.1.38
   L-asparagine + H2O → L-aspartate + Ammonium  (cytosol)
   Genes: 1154909.3.1450_15.peg

8. Aspartate Transaminase, EC 2.6.1.1
   2-Oxoglutarate + L-aspartate ⇌ L-glutamate + Oxaloacetate  (cytosol)
   Genes: 1154909.3.1716.peg

Subsystem: Alanine and aspartate metabolism